ModelinRefCondition_pgp184_6_9_12_15_c (bgoli/cbmpy-dev): Fructose and mannose metabolism
Organism: an organism or community that the file does not name
3 reactions.
The model file names no subsystems; reactions are grouped by the subsystem or pathway that their identifiers have in BiGG, VMH, KEGG or MetaCyc, so a group may be only a fragment of its pathway.

1. GDP-L-fucose synthase (GFUCS), EC 1.1.1.271
   H+ + NADPH + GDP-4-dehydro-6-deoxy-D-mannose → NADP+ + GDP-L-fucose  (cytosol)

2. D-Fructose 1-phosphate D-glyceraldehyde-3-phosphate-lyase (FBA2), EC 4.1.2.13
   D-Fructose 1-phosphate ⇌ D-Glyceraldehyde + Dihydroxyacetone phosphate  (cytosol)

3. mannose-1-phosphate guanylyltransferase (MAN1PT), EC 2.7.7.13
   H+ + GTP + D-Mannose 1-phosphate → Diphosphate + GDP-D-mannose  (cytosol)